One subsystem of KBase model GCF_000024125.1, a genome-scale metabolic model of Robiginitalea biformata HTCC2501: 3 reactions and 3 genes.
The model file names no subsystems; reactions are grouped by the subsystem or pathway that their identifiers have in BiGG, VMH, KEGG or MetaCyc, so a group may be only a fragment of its pathway.

1. UDP-N-acetylmuramate:L-alanine ligase (ADP-forming), EC 6.3.2.8
   ATP + L-Alanine + UDP-MurNAc → ADP + Phosphate + H+ + UDP-N-acetylmuramoyl-L-alanine  (cytosol)
   Genes: RB2501_RS15225

2. UDP-N-acetylmuramoyl-L-alanine:D-glutamate ligase(ADP-forming), EC 6.3.2.9
   ATP + D-Glutamate + UDP-N-acetylmuramoyl-L-alanine → ADP + Phosphate + H+ + UDP-N-acetylmuramoyl-L-alanyl-D-glutamate  (cytosol)
   Genes: RB2501_RS15240

3. glutamate racemase, EC 5.1.1.3
   L-Glutamate ⇌ D-Glutamate  (cytosol)
   Genes: RB2501_RS15605

Genes: RB2501_RS15225, RB2501_RS15240, RB2501_RS15605

Subsystem: D-Glutamine and D-glutamate metabolism